Lactobacillus taiwanensis strain 103j (Tjmoutinho/Lactobacillus): Retinol metabolism
Organism: Lactobacillus taiwanensis
4 reactions and 4 genes.
The model file names no subsystems; reactions are grouped by the subsystem or pathway that their identifiers have in BiGG, VMH, KEGG or MetaCyc, so a group may be only a fragment of its pathway.

reaction | equation | compartment | EC | gene rule | PMID
Palmitoyl-CoA:retinol O-acyltransferase | Palmitoyl-CoA + Retinol ⇌ CoA + Retinol palmitate | cytosol | 2.3.1.76 | 508451_._27_._peg_._841 | -
Acyl-CoA:retinol O-acyltransferase | Retinol + Acyl-CoA ⇌ CoA + H+ + Retinyl ester | cytosol | 2.3.1.76 | 508451_._27_._peg_._841 | -
Retinol:NAD+ oxidoreductase | NAD + Retinol ⇌ NADH + H+ + Retinal | cytosol | 1.1.1.1, 1.1.1.105 | 508451_._27_._peg_._1119 or 508451_._27_._peg_._1165 or 508451_._27_._peg_._1193 | -
Palmitoyl-CoA:retinol O-acyltransferase | Palmitoyl-CoA + 11-cis-Retinol ⇌ CoA + 11-cis-Retinyl palmitate | cytosol | 2.3.1.76 | 508451_._27_._peg_._841 | -

Genes: 508451_._27_._peg_._841, 508451_._27_._peg_._1119, 508451_._27_._peg_._1165, 508451_._27_._peg_._1193